Mergem of CHO translated to metanetx (mergem v1.1.0) (natJimenez/eukaryo_methods): phytol degradation
Organism: an organism or community that the file does not name
4 reactions and 44 genes.

- phytol + NAD+ => phytenal + NADH + H+ in the cytosol. phytol dehydrogenase, encoded by gp_EGW__ZERO____FOUR____ONE____NINE____SEVEN______FOUR____SIX______ONE__ or gp_EGW__ZERO____THREE____TWO____EIGHT____EIGHT______FOUR____SIX______ONE__ or gp_EGW__ZERO____THREE____TWO____EIGHT____NINE______FOUR____SIX______ONE__ or gp_EGV__NINE____FIVE____SIX____FOUR____ONE______FOUR____SIX______ONE__ or gp_EGV__NINE____ONE____NINE____FOUR____NINE______FOUR____SIX______ONE__ or gp_EGW__ONE____TWO____FOUR____THREE____NINE______FOUR____SIX______ONE__ or gp_EGW__ONE____FIVE____ONE____ONE____SEVEN______FOUR____SIX______ONE__ or gp_EGW__ONE____FOUR____FOUR____ONE____THREE______FOUR____SIX______ONE__ or gp_EGW__ONE____FIVE____ONE____ONE____ONE______FOUR____SIX______ONE__.
- phytenal + NAD+ + H2O => phytenate + NADH + 2 H+ in the cytosol. phytenal dehydrogenase, encoded by gp_EGV__NINE____TWO____NINE____ONE____ONE______FOUR____SIX______ONE__ or gp_EGV__NINE____SEVEN____SEVEN____ZERO____ONE______FOUR____SIX______ONE__ or gp_EGW__ONE____FOUR____TWO____THREE____NINE______FOUR____SIX______ONE__ or gp_EGW__ZERO____TWO____FIVE____ONE____SEVEN______FOUR____SIX______ONE__ or gp_EGW__ZERO____FIVE____EIGHT____FIVE____EIGHT______FOUR____SIX______ONE__ or gp_EGV__NINE____THREE____EIGHT____FOUR____THREE______FOUR____SIX______ONE__ or gp_EGV__NINE____TWO____NINE____TWO____THREE______FOUR____SIX______ONE__ or gp_EGW__ZERO____SIX____FIVE____FIVE____SIX______FOUR____SIX______ONE__ or gp_EGW__ZERO____ONE____TWO____EIGHT____SIX______FOUR____SIX______ONE__ or gp_EGW__ONE____TWO____FOUR____THREE____NINE______FOUR____SIX______ONE__ or gp_EGW__ZERO____ONE____TWO____EIGHT____FIVE______FOUR____SIX______ONE__ or gp_EGW__ZERO____FOUR____ZERO____ZERO____FOUR______FOUR____SIX______ONE__ or gp_EGW__ZERO____SEVEN____FOUR____THREE____ONE______FOUR____SIX______ONE__ or gp_EGW__ONE____TWO____THREE____SIX____FOUR______FOUR____SIX______ONE__ or gp_EGW__ONE____FOUR____TWO____EIGHT____TWO______FOUR____SIX______ONE__ or gp_EGV__NINE____NINE____EIGHT____NINE____FIVE______FOUR____SIX______ONE__ or gp_EGV__NINE____ONE____NINE____FOUR____NINE______FOUR____SIX______ONE__ or gp_EGW__ZERO____TWO____FIVE____ONE____SIX______FOUR____SIX______ONE__ or gp_EGW__ZERO____SEVEN____NINE____ONE____SIX______FOUR____SIX______ONE__.
- phytenate + ATP + CoA => phytenoyl-CoA + AMP + diphosphate in the cytosol. phytenoyl-CoA synthetase, encoded by gp_EGV__NINE____TWO____ZERO____SEVEN____FIVE______FOUR____SIX______ONE__ or gp_EGW__ZERO____SIX____SEVEN____SIX____FOUR______FOUR____SIX______ONE__ or gp_EGV__NINE____SEVEN____FOUR____SEVEN____NINE______FOUR____SIX______ONE__ or gp_EGW__ONE____THREE____ZERO____FIVE____EIGHT______FOUR____SIX______ONE__ or gp_EGV__NINE____EIGHT____ONE____THREE____FIVE______FOUR____SIX______ONE__ or gp_EGV__NINE____THREE____SEVEN____THREE____SEVEN______FOUR____SIX______ONE__ or gp_EGW__ZERO____ZERO____ONE____EIGHT____ZERO______FOUR____SIX______ONE__ or gp_EGV__NINE____SEVEN____FOUR____SEVEN____SEVEN______FOUR____SIX______ONE__ or gp_EGW__ZERO____NINE____SEVEN____NINE____TWO______FOUR____SIX______ONE__ or gp_EGV__NINE____FOUR____EIGHT____FIVE____ZERO______FOUR____SIX______ONE__ or gp_EGW__ZERO____NINE____SEVEN____NINE____ONE______FOUR____SIX______ONE__ or gp_EGW__ZERO____FOUR____NINE____NINE____SIX______FOUR____SIX______ONE__ or gp_EGW__ZERO____FOUR____EIGHT____TWO____EIGHT______FOUR____SIX______ONE__ or gp_EGW__ONE____THREE____EIGHT____ZERO____FIVE______FOUR____SIX______ONE__ or gp_EGW__ZERO____THREE____SEVEN____FOUR____NINE______FOUR____SIX______ONE__.
- phytenoyl-CoA + NADPH + H+ => phytanoyl-CoA + NADP+ in the cytosol. phytenoyl-CoA reductase, encoded by gp_EGV__NINE____FOUR____TWO____ZERO____FOUR______FOUR____SIX______ONE__ or gp_EGW__ZERO____ONE____ONE____FOUR____SEVEN______FOUR____SIX______ONE__ or gp_EGV__NINE____FIVE____SIX____TWO____THREE______FOUR____SIX______ONE__.